8-amino-7-oxononanoate biosynthesis I in an organism or community that the file does not name
Subsystem of IAI1 (AuReMe/MeneVal), a genome-scale metabolic model of an organism or community that the file does not name. It holds 11 reactions and 10 genes.

1. putative methltransferase, enzyme of biotin synthesis (RXN-11475)
   S-adenosyl-L-methionine + a malonyl-[acp] => a malonyl-[acp] methyl ester + S-adenosyl-L-homocysteine  (cytosol)
   Genes: ECIAI1_0812

2. 3-oxo-glutaryl-[acp] methyl ester synthase (RXN-11474)
   a malonyl-[acp] methyl ester + a malonyl-[acp] + H+ => a 3-oxoglutaryl-[acp] methyl ester + CO2 + a soluble [acyl-carrier protein]  (cytosol)
   Genes: (ECIAI1_1130) or (ECIAI1_2400) or (ECIAI1_1126)

3. 3-oxo-glutaryl-[acp] methyl ester reductase (RXN-11476)
   NADPH + H+ + a 3-oxoglutaryl-[acp] methyl ester => a (3R)-3-hydroxyglutaryl-[acp] methyl ester + NADP+  (cytosol)
   Genes: ECIAI1_1128

4. beta-hydroxydecanoyl thioester dehydrase (RXN-11477)
   a (3R)-3-hydroxyglutaryl-[acp] methyl ester => a (2E)-enoylglutaryl-[acp] methyl ester + H2O  (cytosol)
   Genes: ECIAI1_0995

5. enoyl-[acyl-carrier-protein] reductase, NADH-dependent (RXN-11478)
   a (2E)-enoylglutaryl-[acp] methyl ester + NADH + H+ => NAD+ + a glutaryl-[acp] methyl ester  (cytosol)
   Genes: ECIAI1_1313

6. 3-oxoacyl-[acyl-carrier-protein] synthase II (RXN-11479)
   a glutaryl-[acp] methyl ester + a malonyl-[acp] + H+ => a 3-oxopimeloyl-[acp] methyl ester + CO2 + a soluble [acyl-carrier protein]  (cytosol)
   Genes: (ECIAI1_1130) or (ECIAI1_2400) or (ECIAI1_1126)

7. 3-oxoacyl-[acyl-carrier-protein] reductase (RXN-11480)
   a 3-oxopimeloyl-[acp] methyl ester + NADPH + H+ => a (3R)-3-hydroxypimeloyl-[acp] methyl ester + NADP+  (cytosol)
   Genes: ECIAI1_1128

8. beta-hydroxydecanoyl thioester dehydrase (RXN-11481)
   a (3R)-3-hydroxypimeloyl-[acp] methyl ester => a (2E)-enoylpimeloyl-[acp] methyl ester + H2O  (cytosol)
   Genes: ECIAI1_0995

9. enoyl-[acyl-carrier-protein] reductase, NADH-dependent (RXN-11482)
   a (2E)-enoylpimeloyl-[acp] methyl ester + NADH + H+ => a pimeloyl-[acp] methyl ester + NAD+  (cytosol)
   Genes: ECIAI1_1313

10. carboxylesterase of pimeloyl-CoA synthesis (RXN-11483)
   a pimeloyl-[acp] methyl ester + H2O => a pimeloyl-[acp] + methanol + H+  (cytosol)
   Genes: ECIAI1_3555

11. Putative 8-amino-7-oxononanoate synthase (RXN-11484)
   a pimeloyl-[acp] + L-alanine + H+ => (8S)-8-amino-7-oxononanoate + CO2 + a soluble [acyl-carrier protein]  (cytosol)
   Genes: (ECIAI1_3127) or (ECIAI1_0811)